bsubtilis (hollowjellyfish0405/GEM-Analysis-gapseq-AlphaGEM-Zebrafish): L-arginine biosynthesis IV (archaebacteria)
Organism: an organism or community that the file does not name
5 reactions and 7 genes.

1. hydrogen-carbonate:L-glutamine amido-ligase (ADP-forming, carbamate-phosphorylating) (rxn00414_c0), EC 6.3.5.5, 2.7.2.9
   H2O + 2 ATP + L-Glutamine + H2CO3 => Phosphate + 2 H+ + 2 ADP + L-Glutamate + Carbamoylphosphate  (cytosol)
   Genes: (sp_P18185_P18185 or sp_P25994_P25994) and (sp_P25993_P25993 or sp_P36838_P36838)

2. Carbamoyl-phosphate:L-ornithine carbamoyltransferase (rxn01019_c0), EC 2.1.3.3
   Carbamoylphosphate + Ornithine <=> Phosphate + H+ + Citrulline  (cytosol)
   Genes: sp_P18186_P18186

3. L-Citrulline:L-aspartate ligase (AMP-forming) (rxn01434_c0), EC 6.3.4.5
   ATP + Citrulline + L-Aspartate => PPi + 2 H+ + AMP + L-Argininosuccinate  (cytosol)
   Genes: sp_O34347_O34347

4. 2-(Nomega-L-arginino)succinate arginine-lyase (fumarate-forming) (rxn00802_c0), EC 4.3.2.1
   L-Argininosuccinate <=> Fumarate + L-Arginine  (cytosol)
   Genes: sp_O34858_O34858

5. rxn07456 (rxn07456_c0), EC 6.3.5.5, 2.7.2.9
   NH3 + 2 ATP + H2CO3 => Phosphate + 2 H+ + 2 ADP + Carbamoylphosphate  (cytosol)
   Genes: (sp_P18185_P18185 or sp_P25994_P25994) and (sp_P25993_P25993 or sp_P36838_P36838)

Genes: sp_P18185_P18185, sp_P25994_P25994, sp_P25993_P25993, sp_P36838_P36838, sp_O34858_O34858, sp_P18186_P18186, sp_O34347_O34347